# Cationic antimicrobial peptide (CAMP) resistance - Alteromonas sp. 76-1
KEGG pathway alte01503
Organism: Alteromonas sp. 76-1 (Prokaryotes > Bacteria > other Gammaproteobacteria > Alteromonas)
Projected from a reference pathway through KEGG orthologs, so not all of it need apply to this organism.
Only part of this genome's gene assignments is listed here.
Class: Human Diseases > Drug resistance: antimicrobial

Cationic antimicrobial peptides (CAMPs) play an important role in host defense against microbial infection and are key components of the innate immune response. These are found among all classes of life ranging from prokaryotes to humans. In addition to the natural peptides, thousands of synthetic variants have been produced. CAMPs weaken the integrity of the bacterial inner and outer membranes and subsequently kill bacterial cells. On the other hand, bacteria have developed a number of mechanisms against CAMPs. These resistance mechanisms include decreased affinity to CAMPs by substitution of anionic cell surface constituents with cationic molecules; biosynthesis and crosslinking of cell envelope components; external trapping mechanisms that bind or neutralize the CAMPs by direct secretion of proteins, or the release of CAMPs binding molecules from the host cell surface; membrane efflux pumps; and production of peptidases.

## Interactions and regulation (reference wiring, genes placed by orthology)
- Key: -> activation, -| inhibition, => induced expression, =| repressed expression, --- binding, -+- dissociation, ..> indirect effect, -/- lost interaction, ... state change.
- ALT761_01096 [sapD] --- ALT761_01098 [sapB]
- ALT761_02965 [acrA] --- ALT761_00198 [acrB]/ALT761_01792 [acrB]

## Genes
- ALT761_02965: membrane fusion protein (multidrug efflux system) [K03585]
- ALT761_00198: multidrug efflux pump [K18138]
- ALT761_01792: Cu/Ag efflux pump CusA [K18138]
- ALT761_01098: cationic peptide transport system permease protein [K19227]
- ALT761_01096: cationic peptide transport system ATP-binding protein [K19229]
